AGORA2 Comamonas testosteroni NBRC 100989: Transport, periplasmatic (part 1 of 2)
Organism: Comamonas testosteroni NBRC 100989
292 reactions.

1. 2-Hydroxyphenylacetate diffusion extracellular to periplasm (2HYOXPLACtex)
   2-Hydroxyphenylacetate [extracellular space] <-> 2-Hydroxyphenylacetate [periplasm]

2. 2-Hydroxyphenylacetate transport in via proton symport reversible, periplasmatic (2HYOXPLACt2rpp)
   2-Hydroxyphenylacetate [periplasm] + H+ [periplasm] <-> 2-Hydroxyphenylacetate [cytosol] + H+ [cytosol]

3. 4-Aminobutanoate diffusion extracellular to periplasm (4ABUTtex)
   4-Aminobutanoate [extracellular space] <-> 4-Aminobutanoate [periplasm]

4. Transport of 4-Aminobutyrate  via Proton Symport, Reversible, periplasmatic (ABUTt2rpp)
   4-Aminobutanoate [periplasm] + H+ [periplasm] <-> 4-Aminobutanoate [cytosol] + H+ [cytosol]

5. 4-Amino-5-hydroxymethyl-2-methylpyrimidine diffusion extracellular to periplasm (4AHMMPtex)
   4-Amino-5-hydroxymethyl-2-methylpyrimidine [extracellular space] <-> 4-Amino-5-hydroxymethyl-2-methylpyrimidine [periplasm]

6. Hydroxymethylpyrimidine transport via proton symporter, periplasmatic (HMPyrHsympp)
   4-Amino-5-hydroxymethyl-2-methylpyrimidine [periplasm] + H+ [periplasm] -> 4-Amino-5-hydroxymethyl-2-methylpyrimidine [cytosol] + H+ [cytosol]

7. 4-hydroxybenzoate diffusion extracellular to periplasm (4HBZtex)
   4-hydroxybenzoate [extracellular space] <-> 4-hydroxybenzoate [periplasm]

8. 4-Hydroxybenzoate transport via proton symport, periplasmatic (4HBZt2pp)
   4-hydroxybenzoate [periplasm] + H+ [periplasm] <-> 4-hydroxybenzoate [cytosol] + H+ [cytosol]

9. 4-hydroxyphenylacetate diffusion extracellular to periplasm (4HPHACtex)
   4-hydroxyphenylacetate [extracellular space] <-> 4-hydroxyphenylacetate [periplasm]

10. hydroxyphenylacetate transport in via proton symporter, periplasmatic (HPACt2rpp)
   4-hydroxyphenylacetate [periplasm] + H+ [periplasm] <-> 4-hydroxyphenylacetate [cytosol] + H+ [cytosol]

11. 5-Fluorouracil diffusion extracellular to periplasm (5FURAtex)
   5-Fluorouracil [extracellular space] <-> 5-Fluorouracil [periplasm]

12. 5-Fluorouracil transport via Faciliated Diffusion, periplasmatic (5FURAtpp)
   5-Fluorouracil [periplasm] <-> 5-Fluorouracil [cytosol]

13. 7-Aminoclonazepam diffusion extracellular to periplasm (7A_CZPtex)
   7-Aminoclonazepam [extracellular space] <-> 7-Aminoclonazepam [periplasm]

14. acetoacetate diffusion extracellular to periplasm (ACACtex)
   Acetoacetate [extracellular space] <-> Acetoacetate [periplasm]

15. Acetoacetate Transport via Proton Symport, periplasmatic (ACACt2pp)
   Acetoacetate [periplasm] + H+ [periplasm] <-> Acetoacetate [cytosol] + H+ [cytosol]

16. N-acetyl-D-glucosamine diffusion extracellular to periplasm (ACGAMtex)
   N-acetyl-D-glucosamine [extracellular space] <-> N-acetyl-D-glucosamine [periplasm]

17. N-Acetyl-D-glucosamine transport via PEP:Pyr PTS, periplasmatic (ACGAptspp)
   N-acetyl-D-glucosamine [periplasm] + Phosphoenolpyruvate [cytosol] -> N-acetyl-D-glucosamine 6-phosphate(2-) [cytosol] + Pyruvate [cytosol]

18. acetate diffusion extracellular to periplasm (ACtex)
   Acetate [extracellular space] <-> Acetate [periplasm]

19. acetate transporter, periplasmatic (ACtrpp)
   Acetate [periplasm] <-> Acetate [cytosol]

20. Adenosylcobalamin diffusion extracellular to periplasm (ADOCBLtex)
   Adenosylcobalamin [extracellular space] <-> Adenosylcobalamin [periplasm]

21. Adenosylcobalamin transport via ABC system, periplasmatic (ADOCBLabcpp)
   Adenosylcobalamin [periplasm] + ATP [cytosol] + H2O [cytosol] -> Adenosylcobalamin [cytosol] + ADP [cytosol] + H+ [cytosol] + phosphate [cytosol]

22. 2-Oxoglutarate diffusion extracellular to periplasm (AKGtex)
   2-Oxoglutarate [extracellular space] <-> 2-Oxoglutarate [periplasm]

23. 2-oxoglutarate reversible transport via symport, periplasmatic (AKGt2rpp)
   2-Oxoglutarate [periplasm] + H+ [periplasm] <-> 2-Oxoglutarate [cytosol] + H+ [cytosol]

24. L-alanyl-L-aspartate diffusion extracellular to periplasm (ALAASPtex)
   L-alanyl-L-aspartate [extracellular space] <-> L-alanyl-L-aspartate [periplasm]

25. L-alanyl-L-aspartate transport via ABC system, periplasmatic (ALAASPabcpp)
   L-alanyl-L-aspartate [periplasm] + ATP [cytosol] + H2O [cytosol] -> ADP [cytosol] + L-alanyl-L-aspartate [cytosol] + H+ [cytosol] + phosphate [cytosol]

26. L-alanyl-L-glutamine diffusion extracellular to periplasm (ALAGLNtex)
   L-alanyl-L-glutamine [extracellular space] <-> L-alanyl-L-glutamine [periplasm]

27. L-alanyl-L-glutamine transport via ABC system, periplasmatic (ALAGLNabcpp)
   L-alanyl-L-glutamine [periplasm] + ATP [cytosol] + H2O [cytosol] -> ADP [cytosol] + L-alanyl-L-glutamine [cytosol] + H+ [cytosol] + phosphate [cytosol]

28. L-alanyl-L-glutamate diffusion extracellular to periplasm (ALAGLUtex)
   L-alanyl-L-glutamate [extracellular space] <-> L-alanyl-L-glutamate [periplasm]

29. L-alanyl-L-glutamate transport via ABC system, periplasmatic (ALAGLUabcpp)
   L-alanyl-L-glutamate [periplasm] + ATP [cytosol] + H2O [cytosol] -> ADP [cytosol] + L-alanyl-L-glutamate [cytosol] + H+ [cytosol] + phosphate [cytosol]

30. L-alanylglycine diffusion extracellular to periplasm (ALAGLYtex)
   L-alanylglycine [extracellular space] <-> L-alanylglycine [periplasm]

31. L-alanylglycine transport via ABC system, periplasmatic (ALAGLYabcpp)
   L-alanylglycine [periplasm] + ATP [cytosol] + H2O [cytosol] -> ADP [cytosol] + L-alanylglycine [cytosol] + H+ [cytosol] + phosphate [cytosol]

32. L-alanyl-L-histidine diffusion extracellular to periplasm (ALAHIStex)
   L-alanyl-L-histidine [extracellular space] <-> L-alanyl-L-histidine [periplasm]

33. L-alanyl-L-histidine transport via ABC system, periplasmatic (ALAHISabcpp)
   L-alanyl-L-histidine [periplasm] + ATP [cytosol] + H2O [cytosol] -> ADP [cytosol] + L-alanyl-L-histidine [cytosol] + H+ [cytosol] + phosphate [cytosol]

34. L-alanyl-L-leucine diffusion extracellular to periplasm (ALALEUtex)
   L-alanyl-L-leucine [extracellular space] <-> L-alanyl-L-leucine [periplasm]

35. L-alanyl-L-leucine transport via ABC system, periplasmatic (ALALEUabcpp)
   L-alanyl-L-leucine [periplasm] + ATP [cytosol] + H2O [cytosol] -> ADP [cytosol] + L-alanyl-L-leucine [cytosol] + H+ [cytosol] + phosphate [cytosol]

36. L-alanyl-L-threonine diffusion extracellular to periplasm (ALATHRtex)
   L-alanyl-L-threonine [extracellular space] <-> L-alanyl-L-threonine [periplasm]

37. L-alanyl-L-threonine transport via ABC system, periplasmatic (ALATHRabcpp)
   L-alanyl-L-threonine [periplasm] + ATP [cytosol] + H2O [cytosol] -> ADP [cytosol] + L-alanyl-L-threonine [cytosol] + H+ [cytosol] + phosphate [cytosol]

38. D-alanine diffusion extracellular to periplasm (ALA_Dtex)
   D-alanine [extracellular space] <-> D-alanine [periplasm]

39. D-Alanine Transport via Proton Symport, periplasmatic (DALAt2rpp)
   D-alanine [periplasm] + H+ [periplasm] <-> D-alanine [cytosol] + H+ [cytosol]

40. L-alanine diffusion extracellular to periplasm (ALA_Ltex)
   L-alanine [extracellular space] <-> L-alanine [periplasm]

41. Transport of Alanine via Pat4, periplasmatic (ALAPAT4tepp)
   L-alanine [periplasm] <-> L-alanine [cytosol]

42. Allantoin diffusion extracellular to periplasm (ALLTNtex)
   Allantoin [extracellular space] <-> Allantoin [periplasm]

43. Allatoin transport in via proton symport, periplasmatic (ALLTNt2rpp)
   Allantoin [periplasm] + H+ [periplasm] <-> Allantoin [cytosol] + H+ [cytosol]

44. 7-Amino Nitrozepam diffusion extracellular to periplasm (ANZPtex)
   7-Amino Nitrozepam [extracellular space] <-> 7-Amino Nitrozepam [periplasm]

45. L-arabinose diffusion extracellular to periplasm (ARAB_Ltex)
   L-arabinose [extracellular space] <-> L-arabinose [periplasm]

46. L-arabinose transport via ABC system, periplasmatic (ARBabcpp), EC 3.6.3.17
   L-arabinose [periplasm] + ATP [cytosol] + H2O [cytosol] -> ADP [cytosol] + L-arabinose [cytosol] + H+ [cytosol] + phosphate [cytosol]

47. Arbutin diffusion extracellular to periplasm (ARBTtex)
   Arbutin [extracellular space] <-> Arbutin [periplasm]

48. arbutin transport via PEP:Pyr PTS, periplasmatic (ARBTptspp)
   Arbutin [periplasm] + Phosphoenolpyruvate [cytosol] -> Arbutin 6-phosphate [cytosol] + Pyruvate [cytosol]

49. L-asparagine diffusion extracellular to periplasm (ASN_Ltex)
   L-asparagine [extracellular space] <-> L-asparagine [periplasm]

50. L-asparagine reversible transport via proton symport, periplasmatic (ASNt2rpp)
   L-asparagine [periplasm] + H+ [periplasm] <-> L-asparagine [cytosol] + H+ [cytosol]

51. arsenite diffusion extracellular to periplasm (ASO3tex)
   arsenite [extracellular space] <-> arsenite [periplasm]

52. arsenite transport via diffusion, periplasmatic (ASO3tpp)
   arsenite [periplasm] <-> arsenite [cytosol]

53. arsenate diffusion extracellular to periplasm (ASO4tex)
   arsenate [extracellular space] <-> arsenate [periplasm]

54. Arsenate transport via permease, periplasmatic (ASO4tpp)
   arsenate [periplasm] <-> arsenate [cytosol]

55. L-aspartate diffusion extracellular to periplasm (ASP_Ltex)
   L-aspartate [extracellular space] <-> L-aspartate [periplasm]

56. L-aspartate transport via ABC system, periplasmatic (ASPabcpp), EC 3.6.3.21
   L-aspartate [periplasm] + ATP [cytosol] + H2O [cytosol] -> ADP [cytosol] + L-aspartate [cytosol] + H+ [cytosol] + phosphate [cytosol]

57. (R)-3-hydroxybutyrate diffusion extracellular to periplasm (BHBtex)
   (R)-3-hydroxybutyrate [extracellular space] <-> (R)-3-hydroxybutyrate [periplasm]

58. Transport of (R)-3-hydroxybutanoate [extraorganism-cytosol](passive), periplasmatic (BHBtppp)
   (R)-3-hydroxybutyrate [periplasm] <-> (R)-3-hydroxybutyrate [cytosol]

59. Biotin diffusion extracellular to periplasm (BTNtex)
   Biotin [extracellular space] <-> Biotin [periplasm]

60. butanesulfonate diffusion extracellular to periplasm (BUTSO3tex)
   butanesulfonate [extracellular space] <-> butanesulfonate [periplasm]

61. butanesulfonate transport via ABC system, periplasmatic (BUTSO3abcpp)
   ATP [cytosol] + butanesulfonate [periplasm] + H2O [cytosol] -> ADP [cytosol] + butanesulfonate [cytosol] + H+ [cytosol] + phosphate [cytosol]

62. butyrate diffusion extracellular to periplasm (BUTtex)
   Butyrate [extracellular space] <-> Butyrate [periplasm]

63. Butyrate Transport via Proton Symport, Reversible, periplasmatic (BUTt2rpp)
   Butyrate [periplasm] + H+ [periplasm] <-> Butyrate [cytosol] + H+ [cytosol]

64. calcium(2+) diffusion extracellular to periplasm (CA2tex), EC 3.6.3.8
   calcium(2+) [extracellular space] <-> calcium(2+) [periplasm]

65. Calcium transport via proton antiport, irreversible, periplasmatic (CAt4ipp)
   calcium(2+) [periplasm] + H+ [cytosol] -> calcium(2+) [cytosol] + H+ [periplasm]

66. Cob(I)alamin diffusion extracellular to periplasm (CBL1tex)
   Cob(I)alamin [extracellular space] <-> Cob(I)alamin [periplasm]

67. Cob(1)alamin transport via ABC system, periplasmatic (CBL1abcpp), EC 3.6.3.33
   ATP [cytosol] + Cob(I)alamin [periplasm] + H2O [cytosol] -> ADP [cytosol] + Cob(I)alamin [cytosol] + H+ [cytosol] + phosphate [cytosol]

68. Cob(II)alamin diffusion extracellular to periplasm (CBL2tex)
   Cob(II)alamin [extracellular space] <-> Cob(II)alamin [periplasm]

69. Cob(II)alamin transport via ABC system, periplasmatic (CBL2abcpp)
   ATP [cytosol] + Cob(II)alamin [periplasm] + H2O [cytosol] -> ADP [cytosol] + Cob(II)alamin [cytosol] + H+ [cytosol] + phosphate [cytosol]

70. cadmium transport out via ABC system, periplasmatic (CD2abc1pp)
   ATP [cytosol] + Cadmium [cytosol] + H2O [cytosol] -> ADP [cytosol] + Cadmium [periplasm] + H+ [cytosol] + phosphate [cytosol]

71. cadmium transport out via antiport, reversible, periplasmatic (CD2t6rpp)
   Cadmium [cytosol] + H+ [periplasm] + potassium [periplasm] <-> Cadmium [periplasm] + H+ [cytosol] + potassium [cytosol]

72. Cadmium diffusion extracellular to periplasm (CD2tex)
   Cadmium [extracellular space] <-> Cadmium [periplasm]

73. potassium transport via uniport reversible (facilitated diffusion), periplasmatic (Kt1rpp)
   potassium [periplasm] <-> potassium [cytosol]

74. potassium proton antiporter irreversible, periplasmatic (Kt3pp)
   H+ [periplasm] + potassium [cytosol] -> H+ [cytosol] + potassium [periplasm]

75. potassium diffusion extracellular to periplasm (Ktex)
   potassium [extracellular space] <-> potassium [periplasm]

76. ZN2t4, periplasmatic (ZN2t4pp)
   H+ [periplasm] + potassium [periplasm] + Zinc [cytosol] <-> H+ [cytosol] + potassium [cytosol] + Zinc [periplasm]

77. Zinc diffusion extracellular to periplasm (ZN2tex)
   Zinc [extracellular space] <-> Zinc [periplasm]

78. L-cysteinylglycine diffusion extracellular to periplasm (CGLYtex)
   L-cysteinylglycine [extracellular space] <-> L-cysteinylglycine [periplasm]

79. L-cysteinylglycine transport via ABC system, periplasmatic (CGLYabcpp)
   ATP [cytosol] + L-cysteinylglycine [periplasm] + H2O [cytosol] -> ADP [cytosol] + L-cysteinylglycine [cytosol] + H+ [cytosol] + phosphate [cytosol]

80. Chloramphenicol diffusion extracellular to periplasm (CHLPHNCLtex)
   Chloramphenicol [extracellular space] <-> Chloramphenicol [periplasm]

81. Citrate diffusion extracellular to periplasm (CITtex)
   Citrate [extracellular space] <-> Citrate [periplasm]

82. citrate transport in via proton symport, periplasmatic (CITt2pp)
   Citrate [periplasm] + H+ [periplasm] -> Citrate [cytosol] + H+ [cytosol]

83. Chloride diffusion extracellular to periplasm (CLtex)
   Chloride [extracellular space] <-> Chloride [periplasm]

84. Major Facilitator(MFS) TCDB:2.A.1.14.6, periplasmatic (r2137pp)
   Chloride [periplasm] <-> Chloride [cytosol]

85. carbon dioxide diffusion extracellular to periplasm (CO2tex)
   CO2 [extracellular space] <-> CO2 [periplasm]

86. CO2 Transporter via Diffusion, periplasmatic (CO2tpp)
   CO2 [periplasm] <-> CO2 [cytosol]

87. Co2+ diffusion extracellular to periplasm (COBALT2tex)
   Co2+ [extracellular space] <-> Co2+ [periplasm]

88. cobalt transport in/out via permease (no H+), periplasmatic (COBALTt5pp)
   Co2+ [cytosol] <-> Co2+ [periplasm]

89. cytosine diffusion extracellular to periplasm (CSNtex)
   cytosine [extracellular space] <-> cytosine [periplasm]

90. cytosine transport in via proton symport, periplasmatic (CSNt2pp)
   cytosine [periplasm] + H+ [periplasm] -> cytosine [cytosol] + H+ [cytosol]

91. Cu2+ diffusion extracellular to periplasm (CU2tex)
   Cu2+ [extracellular space] <-> Cu2+ [periplasm]

92. Copper transport via ABC system, periplasmatic (Cuabcpp)
   ATP [cytosol] + Cu2+ [periplasm] + H2O [cytosol] -> ADP [cytosol] + Cu2+ [cytosol] + H+ [cytosol] + phosphate [cytosol]

93. Copper export via ATPase, periplasmatic (Cut1pp)
   ATP [cytosol] + Cu2+ [cytosol] + H2O [cytosol] -> ADP [cytosol] + Cu2+ [periplasm] + H+ [cytosol] + phosphate [cytosol]

94. Cyanate diffusion extracellular to periplasm (CYNTtex)
   Cyanate [extracellular space] <-> Cyanate [periplasm]

95. Cyanate transport via proton symport, periplasmatic (CYNTt2pp)
   Cyanate [periplasm] + H+ [periplasm] -> Cyanate [cytosol] + H+ [cytosol]

96. Clonazepam diffusion extracellular to periplasm (CZPtex)
   Clonazepam [extracellular space] <-> Clonazepam [periplasm]

97. 1,4-Dihydroxy-2-naphthoyl-CoA diffusion extracellular to periplasm (DHNACOAtex)
   1,4-Dihydroxy-2-naphthoyl-CoA [extracellular space] <-> 1,4-Dihydroxy-2-naphthoyl-CoA [periplasm]

98. Transport of 1,4-Dihydroxy-2-naphthoyl-CoA, hypothetical reaction, periplasmatic (tDHNACOApp)
   1,4-Dihydroxy-2-naphthoyl-CoA [periplasm] <-> 1,4-Dihydroxy-2-naphthoyl-CoA [cytosol]

99. ethanesulfonate diffusion extracellular to periplasm (ETHSO3tex)
   ethanesulfonate [extracellular space] <-> ethanesulfonate [periplasm]

100. ethanesulfonate transport via ABC system, periplasmatic (ETHSO3abcpp)
   ATP [cytosol] + ethanesulfonate [periplasm] + H2O [cytosol] -> ADP [cytosol] + ethanesulfonate [cytosol] + H+ [cytosol] + phosphate [cytosol]

101. 5-Fluorocytosine diffusion extracellular to periplasm (FCSNtex)
   5-Fluorocytosine [extracellular space] <-> 5-Fluorocytosine [periplasm]

102. 5-fluorocytosine transport via Faciliated Diffusion, periplasmatic (FCSNtpp)
   5-Fluorocytosine [periplasm] <-> 5-Fluorocytosine [cytosol]

103. Fe2+ diffusion extracellular to periplasm (FE2tex)
   Fe2+ [extracellular space] <-> Fe2+ [periplasm]

104. iron (II) transport via ABC system, periplasmatic (FE2abcpp)
   ATP [cytosol] + Fe2+ [periplasm] + H2O [cytosol] -> ADP [cytosol] + Fe2+ [cytosol] + H+ [cytosol] + phosphate [cytosol]

105. Fe3+ diffusion extracellular to periplasm (FE3tex)
   Fe3+ [extracellular space] <-> Fe3+ [periplasm]

106. iron (III) transport via ABC system, periplasmatic (FE3abcpp), EC 3.6.3.30
   ATP [cytosol] + Fe3+ [periplasm] + H2O [cytosol] -> ADP [cytosol] + Fe3+ [cytosol] + H+ [cytosol] + phosphate [cytosol]

107. Ferrichrome diffusion extracellular to periplasm (FECRMtex)
   Ferrichrome [extracellular space] <-> Ferrichrome [periplasm]

108. Ferrichrome transport via ABC module, periplasmatic (FECRMabcpp), EC 3.6.3.34
   ATP [cytosol] + Ferrichrome [periplasm] + H2O [cytosol] -> ADP [cytosol] + Ferrichrome [cytosol] + H+ [cytosol] + phosphate [cytosol]

109. D-Fructose diffusion extracellular to periplasm (FRUtex)
   D-Fructose [extracellular space] <-> D-Fructose [periplasm]

110. D-fructose transport via PEP:Pyr PTS, periplasmatic (FRUptspp)
   D-Fructose [periplasm] + Phosphoenolpyruvate [cytosol] -> D-Fructose 1-phosphate [cytosol] + Pyruvate [cytosol]

111. Fumarate diffusion extracellular to periplasm (FUMtex)
   Fumarate [extracellular space] <-> Fumarate [periplasm]

112. fumarate reversible transport via symport, periplasmatic (FUMt2rpp)
   Fumarate [periplasm] + H+ [periplasm] <-> Fumarate [cytosol] + H+ [cytosol]

113. D-Galactonate diffusion extracellular to periplasm (GALCTN_Dtex)
   D-Galactonate [extracellular space] <-> D-Galactonate [periplasm]

114. D-galactonate transport via proton symport, reversible, periplasmatic (GALCTNt2rpp)
   D-Galactonate [periplasm] + H+ [periplasm] <-> D-Galactonate [cytosol] + H+ [cytosol]

115. galactitol diffusion extracellular to periplasm (GALTtex)
   galactitol [extracellular space] <-> galactitol [periplasm]

116. Galactitol transport via PEP:Pyr PTS, periplasmatic (GALTptspp)
   galactitol [periplasm] + Phosphoenolpyruvate [cytosol] -> Galactitol 1-phosphate [cytosol] + Pyruvate [cytosol]

117. D-Glucosamine diffusion extracellular to periplasm (GAMtex)
   D-Glucosamine [extracellular space] <-> D-Glucosamine [periplasm]

118. D-glucosamine transport via PEP:Pyr PTS, periplasmatic (GAMptspp)
   D-Glucosamine [periplasm] + Phosphoenolpyruvate [cytosol] -> D-Glucosamine 6-phosphate [cytosol] + Pyruvate [cytosol]

119. glycolaldehyde diffusion extracellular to periplasm (GCALDtex)
   glycolaldehyde [extracellular space] <-> glycolaldehyde [periplasm]

120. Glycoaldehydye reversible transport, periplasmatic (GCALDtpp)
   glycolaldehyde [periplasm] <-> glycolaldehyde [cytosol]

121. D-gluconate diffusion extracellular to periplasm (GLCNtex)
   D-gluconate [extracellular space] <-> D-gluconate [periplasm]

122. D-gluconate transport via proton symport, reversible, periplasmatic (GLCNt2rpp)
   D-gluconate [periplasm] + H+ [periplasm] <-> D-gluconate [cytosol] + H+ [cytosol]

123. D-glucose diffusion extracellular to periplasm (GLC_Dtex)
   D-glucose [extracellular space] <-> D-glucose [periplasm]

124. D-glucose transport via ABC system, periplasmatic (GLCabcpp), EC 3.6.3.17
   ATP [cytosol] + D-glucose [periplasm] + H2O [cytosol] -> ADP [cytosol] + D-glucose [cytosol] + H+ [cytosol] + phosphate [cytosol]

125. D-glucose transport via PEP:Pyr PTS, periplasmatic (GLCptspp)
   D-glucose [periplasm] + Phosphoenolpyruvate [cytosol] -> D-Glucose 6-phosphate [cytosol] + Pyruvate [cytosol]

126. L-glutamine diffusion extracellular to periplasm (GLN_Ltex)
   L-glutamine [extracellular space] <-> L-glutamine [periplasm]

127. L-glutamine transport via ABC system, periplasmatic (GLNabcpp), EC 3.6.3.21
   ATP [cytosol] + L-glutamine [periplasm] + H2O [cytosol] -> ADP [cytosol] + L-glutamine [cytosol] + H+ [cytosol] + phosphate [cytosol]

128. L-glutamate diffusion extracellular to periplasm (GLU_Ltex)
   L-glutamate [extracellular space] <-> L-glutamate [periplasm]

129. L-glutamate transport via ABC system, periplasmatic (GLUabcpp), EC 3.6.3.21
   ATP [cytosol] + L-glutamate [periplasm] + H2O [cytosol] -> ADP [cytosol] + L-glutamate [cytosol] + H+ [cytosol] + phosphate [cytosol]

130. Na+/glutamate symport (reversible), periplasmatic (GLUt4rpp)
   L-glutamate [periplasm] + Sodium [periplasm] <-> L-glutamate [cytosol] + Sodium [cytosol]

131. Glycyl-L-asparagine diffusion extracellular to periplasm (GLYASNtex)
   Glycyl-L-asparagine [extracellular space] <-> Glycyl-L-asparagine [periplasm]

132. Glycyl-L-asparagine transport via ABC system, periplasmatic (GLYASNabcpp)
   ATP [cytosol] + Glycyl-L-asparagine [periplasm] + H2O [cytosol] -> ADP [cytosol] + Glycyl-L-asparagine [cytosol] + H+ [cytosol] + phosphate [cytosol]

133. Glycyl-L-aspartate diffusion extracellular to periplasm (GLYASPtex)
   Glycyl-L-aspartate [extracellular space] <-> Glycyl-L-aspartate [periplasm]

134. Glycyl-L-aspartate transport via ABC system, periplasmatic (GLYASPabcpp)
   ATP [cytosol] + Glycyl-L-aspartate [periplasm] + H2O [cytosol] -> ADP [cytosol] + Glycyl-L-aspartate [cytosol] + H+ [cytosol] + phosphate [cytosol]

135. glycine betaine diffusion extracellular to periplasm (GLYBtex)
   glycine betaine [extracellular space] <-> glycine betaine [periplasm]

136. Glycine betaine transport via ABC system, periplasmatic (GLYBabcpp)
   ATP [cytosol] + glycine betaine [periplasm] + H2O [cytosol] -> ADP [cytosol] + glycine betaine [cytosol] + H+ [cytosol] + phosphate [cytosol]

137. Glycerol 3-phosphate diffusion extracellular to periplasm (GLYC3Ptex)
   Glycerol 3-phosphate [extracellular space] <-> Glycerol 3-phosphate [periplasm]

138. sn-Glycerol 3-phosphate transport via ABC system, periplasmatic (GLYC3Pabcpp), EC 3.6.3.20
   ATP [cytosol] + Glycerol 3-phosphate [periplasm] + H2O [cytosol] -> ADP [cytosol] + Glycerol 3-phosphate [cytosol] + H+ [cytosol] + phosphate [cytosol]

139. Gly-Cys diffusion extracellular to periplasm (GLYCYStex)
   Gly-Cys [extracellular space] <-> Gly-Cys [periplasm]

140. Gly-Cys ABC transporter, periplasmatic (GLYCYSabcpp)
   ATP [cytosol] + Gly-Cys [periplasm] + H2O [cytosol] -> ADP [cytosol] + Gly-Cys [cytosol] + H+ [cytosol] + phosphate [cytosol]

141. Glycyl-L-glutamine diffusion extracellular to periplasm (GLYGLNtex)
   Glycyl-L-glutamine [extracellular space] <-> Glycyl-L-glutamine [periplasm]

142. Glycyl-L-glutamine transport via ABC system, periplasmatic (GLYGLNabcpp)
   ATP [cytosol] + Glycyl-L-glutamine [periplasm] + H2O [cytosol] -> ADP [cytosol] + Glycyl-L-glutamine [cytosol] + H+ [cytosol] + phosphate [cytosol]

143. Glycyl-L-glutamate diffusion extracellular to periplasm (GLYGLUtex)
   Glycyl-L-glutamate [extracellular space] <-> Glycyl-L-glutamate [periplasm]

144. Glycyl-L-glutamate transport via ABC system, periplasmatic (GLYGLUabcpp)
   ATP [cytosol] + Glycyl-L-glutamate [periplasm] + H2O [cytosol] -> ADP [cytosol] + Glycyl-L-glutamate [cytosol] + H+ [cytosol] + phosphate [cytosol]